# Biosynthesis of cofactors - Hydrogenovibrio thermophilus
KEGG pathway htr01240
Organism: Hydrogenovibrio thermophilus (Prokaryotes > Bacteria > other Gammaproteobacteria > Hydrogenovibrio)
Genes are placed on KEGG's reference pathway by orthology. The organism may not use every step.
Class: Pathway map

[Heme biosynthesis, plants and bacteria, glutamate => heme (module M00121, complete in this genome)]
(1) L-Glutamate => L-Glutamyl-tRNA(Glu). tRNA(Glu) + L-Glutamate + ATP <=> L-Glutamyl-tRNA(Glu) + Diphosphate + AMP (R05578, EC 6.1.1.17). Catalysed by glutamyl-tRNA synthetase: EPV75_06715.
(2) L-Glutamyl-tRNA(Glu) => (S)-4-Amino-5-oxopentanoate. L-Glutamyl-tRNA(Glu) + NADPH + H+ <=> (S)-4-Amino-5-oxopentanoate + tRNA(Glu) + NADP+ (R04109, EC 1.2.1.70). Catalysed by glutamyl-tRNA reductase: EPV75_02365.
(3) (S)-4-Amino-5-oxopentanoate => 5-Aminolevulinate. 5-Aminolevulinate <=> (S)-4-Amino-5-oxopentanoate (R02272, EC 5.4.3.8). Catalysed by glutamate-1-semialdehyde 2,1-aminomutase: hemL (EPV75_08465).
(4) 5-Aminolevulinate => Porphobilinogen. 2 5-Aminolevulinate <=> Porphobilinogen + 2 H2O (R00036, EC 4.2.1.24). Catalysed by porphobilinogen synthase: hemB (EPV75_01055).
(5) Porphobilinogen => Hydroxymethylbilane. 4 Porphobilinogen + H2O <=> Hydroxymethylbilane + 4 Ammonia (R00084, EC 2.5.1.61). Catalysed by hydroxymethylbilane synthase: EPV75_00790.
(6) Hydroxymethylbilane => Uroporphyrinogen III. Hydroxymethylbilane <=> Uroporphyrinogen III + H2O (R03165, EC 4.2.1.75). Catalysed by uroporphyrinogen-III synthase: EPV75_00795.
(7) Uroporphyrinogen III => Coproporphyrinogen III. Uroporphyrinogen III <=> Coproporphyrinogen III + 4 CO2 (R03197, EC 4.1.1.37). Catalysed by uroporphyrinogen decarboxylase: EPV75_00885.
(8) Coproporphyrinogen III => Protoporphyrinogen IX. Coproporphyrinogen III + Oxygen <=> Protoporphyrinogen IX + 2 CO2 + 2 H2O (R03220, EC 1.3.3.3). Catalysed by coproporphyrinogen III oxidase: EPV75_00210. Alternatively: Coproporphyrinogen III + 2 S-Adenosyl-L-methionine <=> Protoporphyrinogen IX + 2 CO2 + 2 L-Methionine + 2 5'-Deoxyadenosine (R06895, EC 1.3.98.3). Catalysed by oxygen-independent coproporphyrinogen III oxidase: hemN (EPV75_03115).
(9) Protoporphyrinogen IX => Protoporphyrin. Protoporphyrinogen IX + 3 Acceptor <=> Protoporphyrin + 3 Reduced acceptor (R12605, EC 1.3.99.-). Catalysed by protoporphyrinogen IX oxidase: EPV75_07250.
(10) Protoporphyrin => Heme. Protoporphyrin + Fe2+ <=> Heme + 2 H+ (R00310, EC 4.98.1.1). Catalysed by protoporphyrin/coproporphyrin ferrochelatase: EPV75_10310.

[Pimeloyl-ACP biosynthesis, BioC-BioH pathway, malonyl-ACP => pimeloyl-ACP (module M00572, complete in this genome)]
(1) Malonyl-[acyl-carrier protein] => Malonyl-[acp] methyl ester. S-Adenosyl-L-methionine + Malonyl-[acyl-carrier protein] <=> S-Adenosyl-L-homocysteine + Malonyl-[acp] methyl ester (R09543, EC 2.1.1.197). Catalysed by malonyl-CoA O-methyltransferase: bioC (EPV75_10915).
(2) Malonyl-[acp] methyl ester => 3-Ketoglutaryl-[acp] methyl ester. Malonyl-[acp] methyl ester + Malonyl-[acyl-carrier protein] <=> 3-Ketoglutaryl-[acp] methyl ester + CO2 + Acyl-carrier protein (R10115, EC 2.3.1.179, 2.3.1.41). Catalysed by 3-oxoacyl-[acyl-carrier-protein] synthase I: EPV75_00090, EPV75_10695; 3-oxoacyl-[acyl-carrier-protein] synthase II: fabF (EPV75_04005).
(3) 3-Ketoglutaryl-[acp] methyl ester => 3-Hydroxyglutaryl-[acp] methyl ester. 3-Ketoglutaryl-[acp] methyl ester + NADPH + H+ <=> 3-Hydroxyglutaryl-[acp] methyl ester + NADP+ (R10116, EC 1.1.1.100). Catalysed by 3-oxoacyl-[acyl-carrier protein] reductase: fabG (EPV75_00105), fabG (EPV75_03995), EPV75_05315, fabG (EPV75_09745).
(4) 3-Hydroxyglutaryl-[acp] methyl ester => Enoylglutaryl-[acp] methyl ester. 3-Hydroxyglutaryl-[acp] methyl ester <=> Enoylglutaryl-[acp] methyl ester + H2O (R10117, EC 4.2.1.59). Catalysed by 3-hydroxyacyl-[acyl-carrier-protein] dehydratase: EPV75_00190, fabZ (EPV75_07030).
(5) Enoylglutaryl-[acp] methyl ester => Glutaryl-[acp] methyl ester. Enoylglutaryl-[acp] methyl ester + NADPH + H+ <=> Glutaryl-[acp] methyl ester + NADP+ (R10118, EC 1.3.1.10). Catalysed by enoyl-[acyl-carrier protein] reductase I: EPV75_06510.
(6) Glutaryl-[acp] methyl ester => 3-Ketopimeloyl-[acp] methyl ester. Glutaryl-[acp] methyl ester + Malonyl-[acyl-carrier protein] <=> 3-Ketopimeloyl-[acp] methyl ester + CO2 + Acyl-carrier protein (R10119, EC 2.3.1.179, 2.3.1.41). Catalysed by 3-oxoacyl-[acyl-carrier-protein] synthase I: EPV75_00090, EPV75_10695; 3-oxoacyl-[acyl-carrier-protein] synthase II: fabF.
(7) 3-Ketopimeloyl-[acp] methyl ester => 3-Hydroxypimeloyl-[acp] methyl ester. 3-Ketopimeloyl-[acp] methyl ester + NADPH + H+ <=> 3-Hydroxypimeloyl-[acp] methyl ester + NADP+ (R10120, EC 1.1.1.100). Catalysed by 3-oxoacyl-[acyl-carrier protein] reductase: fabG, EPV75_05315.
(8) 3-Hydroxypimeloyl-[acp] methyl ester => Enoylpimeloyl-[acp] methyl ester. 3-Hydroxypimeloyl-[acp] methyl ester <=> Enoylpimeloyl-[acp] methyl ester + H2O (R10121, EC 4.2.1.59). Catalysed by 3-hydroxyacyl-[acyl-carrier-protein] dehydratase: EPV75_00190, fabZ.
(9) Enoylpimeloyl-[acp] methyl ester => Pimeloyl-[acyl-carrier protein] methyl ester. Enoylpimeloyl-[acp] methyl ester + NADPH + H+ <=> Pimeloyl-[acyl-carrier protein] methyl ester + NADP+ (R10122, EC 1.3.1.10). Catalysed by enoyl-[acyl-carrier protein] reductase I: EPV75_06510.
(10) Pimeloyl-[acyl-carrier protein] methyl ester => Pimeloyl-[acyl-carrier protein]. Pimeloyl-[acyl-carrier protein] methyl ester + H2O <=> Pimeloyl-[acyl-carrier protein] + Methanol (R09725, EC 3.1.1.85). Catalysed by pimeloyl-[acyl-carrier protein] methyl ester esterase: bioH (EPV75_10910).

[Siroheme biosynthesis, glutamyl-tRNA => siroheme (module M00846, complete in this genome)]
(1) L-Glutamyl-tRNA(Glu) => (S)-4-Amino-5-oxopentanoate. Reaction R04109 (EPV75_02365), as in step 2 of module M00121.
(2) (S)-4-Amino-5-oxopentanoate => 5-Aminolevulinate. Reaction R02272 (hemL), as in step 3 of module M00121.
(3) 5-Aminolevulinate => Porphobilinogen. Reaction R00036 (hemB), as in step 4 of module M00121.
(4) Porphobilinogen => Hydroxymethylbilane. Reaction R00084 (EPV75_00790), as in step 5 of module M00121.
(5) Hydroxymethylbilane => Uroporphyrinogen III. Reaction R03165 (EPV75_00795), as in step 6 of module M00121.
(6) Uroporphyrinogen III => Precorrin 2. 2 S-Adenosyl-L-methionine + Uroporphyrinogen III <=> 2 S-Adenosyl-L-homocysteine + Precorrin 2 (R03194, EC 2.1.1.107). Catalysed by uroporphyrin-III C-methyltransferase / precorrin-2 dehydrogenase / sirohydrochlorin ferrochelatase: cobA (EPV75_04795).
(7) Precorrin 2 => Sirohydrochlorin. Precorrin 2 + NAD+ <=> Sirohydrochlorin + NADH + H+ (R03947, EC 1.3.1.76). Catalysed by uroporphyrin-III C-methyltransferase / precorrin-2 dehydrogenase / sirohydrochlorin ferrochelatase: cobA.
(8) Sirohydrochlorin => Siroheme. Siroheme + 2 H+ <=> Fe2+ + Sirohydrochlorin (R02864, EC 4.99.1.4). Catalysed by uroporphyrin-III C-methyltransferase / precorrin-2 dehydrogenase / sirohydrochlorin ferrochelatase: cobA.

[Pyrimidine ribonucleotide biosynthesis, UMP => UDP/UTP,CDP/CTP (module M00052, complete in this genome)]
(1) UMP <=> UDP. ATP + UMP <=> ADP + UDP (R00158, EC 2.7.4.22). Catalysed by uridylate kinase: EPV75_07070.
(2) UDP <=> UTP. ATP + UDP <=> ADP + UTP (R00156, EC 2.7.4.6). Catalysed by nucleoside-diphosphate kinase: EPV75_03745.
(3) UTP => CTP. ATP + UTP + Ammonia <=> ADP + Orthophosphate + CTP (R00571, EC 6.3.4.2). Catalysed by CTP synthase: EPV75_06965. Alternatively: ATP + UTP + L-Glutamine + H2O <=> ADP + Orthophosphate + CTP + L-Glutamate (R00573, EC 6.3.4.2). Catalysed by CTP synthase: EPV75_06965.
(4) CTP <=> CDP. ATP + CDP <=> ADP + CTP (R00570, EC 2.7.4.6). Catalysed by nucleoside-diphosphate kinase: EPV75_03745.

[NAD biosynthesis, aspartate => quinolinate => NAD (module M00115, complete in this genome)]
(1) L-Aspartate => Iminoaspartate. L-Aspartate + Oxygen <=> Iminoaspartate + Hydrogen peroxide (R00481, EC 1.4.3.16). Catalysed by L-aspartate oxidase: EPV75_04115.
(2) Iminoaspartate => Quinolinate. Quinolinate + 2 H2O + Orthophosphate <=> Iminoaspartate + Glycerone phosphate (R04292, EC 2.5.1.72). Catalysed by quinolinate synthase: nadA (EPV75_05000).
(3) Quinolinate => Nicotinate D-ribonucleotide. Nicotinate D-ribonucleotide + Diphosphate + CO2 <=> Quinolinate + 5-Phospho-alpha-D-ribose 1-diphosphate (R03348, EC 2.4.2.19). Catalysed by nicotinate-nucleotide pyrophosphorylase (carboxylating): nadC (EPV75_07415).
(4) Nicotinate D-ribonucleotide => Deamino-NAD+. ATP + Nicotinate D-ribonucleotide <=> Diphosphate + Deamino-NAD+ (R03005, EC 2.7.7.18). Catalysed by nicotinate-nucleotide adenylyltransferase: EPV75_03025.
(5) Deamino-NAD+ => NAD+. ATP + Deamino-NAD+ + L-Glutamine + H2O <=> AMP + Diphosphate + NAD+ + L-Glutamate (R00257, EC 6.3.5.1). Catalysed by NAD+ synthase (glutamine-hydrolysing): EPV75_07440.

[Coenzyme A biosynthesis, pantothenate => CoA (module M00120, complete in this genome)]
(1) Pantothenate => D-4'-Phosphopantothenate. ATP + Pantothenate <=> ADP + D-4'-Phosphopantothenate (R03018, EC 2.7.1.33). Catalysed by type III pantothenate kinase: EPV75_10710.
(2) D-4'-Phosphopantothenate => (R)-4'-Phosphopantothenoyl-L-cysteine. CTP + D-4'-Phosphopantothenate + L-Cysteine <=> CMP + Diphosphate + (R)-4'-Phosphopantothenoyl-L-cysteine (R04231, EC 6.3.2.5). Catalysed by phosphopantothenoylcysteine decarboxylase / phosphopantothenate---cysteine ligase: coaBC (EPV75_10550).
(3) (R)-4'-Phosphopantothenoyl-L-cysteine => Pantetheine 4'-phosphate. (R)-4'-Phosphopantothenoyl-L-cysteine <=> Pantetheine 4'-phosphate + CO2 (R03269, EC 4.1.1.36). Catalysed by phosphopantothenoylcysteine decarboxylase / phosphopantothenate---cysteine ligase: coaBC.
(4) Pantetheine 4'-phosphate => Dephospho-CoA. ATP + Pantetheine 4'-phosphate <=> Diphosphate + Dephospho-CoA (R03035, EC 2.7.7.3). Catalysed by pantetheine-phosphate adenylyltransferase: EPV75_10630.
(5) Dephospho-CoA => CoA. ATP + Dephospho-CoA <=> ADP + CoA (R00130, EC 2.7.1.24). Catalysed by dephospho-CoA kinase: EPV75_03620.

[Biotin biosynthesis, pimeloyl-ACP/CoA => biotin (module M00123, complete in this genome)]
(1) Pimeloyl-[acyl-carrier protein] => 8-Amino-7-oxononanoate. Pimeloyl-[acyl-carrier protein] + L-Alanine <=> 8-Amino-7-oxononanoate + Acyl-carrier protein + CO2 (R10124, EC 2.3.1.47). Catalysed by 8-amino-7-oxononanoate synthase: bioF (EPV75_10905).
(2) New starting compound: Pimeloyl-CoA => 8-Amino-7-oxononanoate. Pimeloyl-CoA + L-Alanine <=> 8-Amino-7-oxononanoate + CoA + CO2 (R03210, EC 2.3.1.47). Catalysed by 8-amino-7-oxononanoate synthase: bioF.
(3) 8-Amino-7-oxononanoate => 7,8-Diaminononanoate. S-Adenosyl-L-methionine + 8-Amino-7-oxononanoate <=> S-Adenosyl-4-methylthio-2-oxobutanoate + 7,8-Diaminononanoate (R03231, EC 2.6.1.62). Catalysed by adenosylmethionine---8-amino-7-oxononanoate aminotransferase: EPV75_01890.
(4) 7,8-Diaminononanoate => Dethiobiotin. ATP + 7,8-Diaminononanoate + CO2 <=> ADP + Orthophosphate + Dethiobiotin (R03182, EC 6.3.3.3). Catalysed by dethiobiotin synthetase: bioD (EPV75_01820).
(5) Dethiobiotin => Biotin. Dethiobiotin + Sulfur donor + 2 S-Adenosyl-L-methionine + 2 e- + 2 H+ <=> Biotin + 2 L-Methionine + 2 5'-Deoxyadenosine (R01078, EC 2.8.1.6). Catalysed by biotin synthase: bioB (EPV75_10900).

[Molybdenum cofactor biosynthesis, GTP => molybdenum cofactor (module M00880, complete in this genome)]
(1) GTP => (8S)-3',8-Cyclo-7,8-dihydroguanosine 5'-triphosphate. GTP + S-Adenosyl-L-methionine + Reduced acceptor <=> (8S)-3',8-Cyclo-7,8-dihydroguanosine 5'-triphosphate + 5'-Deoxyadenosine + L-Methionine + Acceptor (R09394, EC 4.1.99.22). Catalysed by GTP 3',8-cyclase: moaA (EPV75_01075).
(2) (8S)-3',8-Cyclo-7,8-dihydroguanosine 5'-triphosphate => Precursor Z. (8S)-3',8-Cyclo-7,8-dihydroguanosine 5'-triphosphate + H2O <=> Precursor Z + Diphosphate (R11372, EC 4.6.1.17). Catalysed by cyclic pyranopterin monophosphate synthase: moaC (EPV75_01095).
(3) Precursor Z => Molybdopterin. Precursor Z + 2 Thiocarboxy-[sulfur-carrier protein] <=> Molybdopterin + 2 Sulfur-carrier protein (R09395, EC 2.8.1.12). Catalysed by molybdopterin synthase catalytic subunit: moaE (EPV75_01085).
(4) Molybdopterin => Adenylated molybdopterin. ATP + Molybdopterin <=> Diphosphate + Adenylated molybdopterin (R09726, EC 2.7.7.75). Catalysed by molybdopterin adenylyltransferase: EPV75_08350.
(5) Adenylated molybdopterin => Molybdoenzyme molybdenum cofactor. Adenylated molybdopterin + Molybdate <=> Molybdoenzyme molybdenum cofactor + AMP + H2O (R09735, EC 2.10.1.1). Catalysed by molybdopterin molybdotransferase: EPV75_01090, EPV75_04805.

[Adenine ribonucleotide biosynthesis, IMP => ADP,ATP (module M00049, complete in this genome)]
(1) IMP => N6-(1,2-Dicarboxyethyl)-AMP. GTP + IMP + L-Aspartate <=> GDP + Orthophosphate + N6-(1,2-Dicarboxyethyl)-AMP (R01135, EC 6.3.4.4). Catalysed by adenylosuccinate synthase: EPV75_06045.
(2) N6-(1,2-Dicarboxyethyl)-AMP => AMP. N6-(1,2-Dicarboxyethyl)-AMP <=> Fumarate + AMP (R01083, EC 4.3.2.2). Catalysed by adenylosuccinate lyase: EPV75_06230.
(3) AMP => ADP. ATP + AMP <=> 2 ADP (R00127, EC 2.7.4.3). Catalysed by adenylate kinase: EPV75_11410.
(4) ADP => ATP. ATP + NDP <=> ADP + Nucleoside triphosphate (R00331, EC 2.7.4.6). Catalysed by nucleoside-diphosphate kinase: EPV75_03745.

[Lipoic acid biosynthesis, plants and bacteria, octanoyl-ACP => dihydrolipoyl-E2/H (module M00881, complete in this genome)]
(1) Octanoyl-[acp] => [Lipoyl-carrier protein E2]-N6-octanoyl-L-lysine. Octanoyl-[acp] + Lipoyl-carrier protein E2 <=> [Lipoyl-carrier protein E2]-N6-octanoyl-L-lysine + Acyl-carrier protein (R12427, EC 2.3.1.181). Catalysed by lipoyl(octanoyl) transferase: lipB (EPV75_08760).
(2) [Lipoyl-carrier protein E2]-N6-octanoyl-L-lysine => Enzyme N6-(dihydrolipoyl)lysine. [Lipoyl-carrier protein E2]-N6-octanoyl-L-lysine + [Fe-S] cluster scaffold protein carrying a [4Fe-4S]2+ cluster + 2 S-Adenosyl-L-methionine + 2 Reduced [2Fe-2S] ferredoxin + 8 H+ <=> Enzyme N6-(dihydrolipoyl)lysine + [Fe-S] cluster scaffold protein + 2 Hydrogen sulfide + 4 Fe2+ + 2 L-Methionine + 2 5'-Deoxyadenosine + 2 Oxidized [2Fe-2S] ferredoxin (R12423, EC 2.8.1.8). Catalysed by lipoyl synthase: lipA (EPV75_08765).
(3) From the substrate of step 1: Octanoyl-[acp] => [Glycine cleavage system H]-N6-octanoyl-L-lysine. Octanoyl-[acp] + Glycine cleavage system H <=> [Glycine cleavage system H]-N6-octanoyl-L-lysine + Acyl-carrier protein (R12428, EC 2.3.1.181). Catalysed by lipoyl(octanoyl) transferase: lipB.
(4) [Glycine cleavage system H]-N6-octanoyl-L-lysine => Dihydrolipoylprotein. [Glycine cleavage system H]-N6-octanoyl-L-lysine + [Fe-S] cluster scaffold protein carrying a [4Fe-4S]2+ cluster + 2 S-Adenosyl-L-methionine + 2 Reduced [2Fe-2S] ferredoxin + 8 H+ <=> Dihydrolipoylprotein + [Fe-S] cluster scaffold protein + 2 Hydrogen sulfide + 4 Fe2+ + 2 L-Methionine + 2 5'-Deoxyadenosine + 2 Oxidized [2Fe-2S] ferredoxin (R12424, EC 2.8.1.8). Catalysed by lipoyl synthase: lipA.

[Glutathione biosynthesis, glutamate => glutathione (module M00118, complete in this genome)]
(1) L-Glutamate => gamma-L-Glutamyl-L-cysteine. ATP + L-Glutamate + L-Cysteine <=> ADP + Orthophosphate + gamma-L-Glutamyl-L-cysteine (R00894, EC 6.3.2.2). Catalysed by glutamate---cysteine ligase: gshA (EPV75_10055).
(2) gamma-L-Glutamyl-L-cysteine => Glutathione. ATP + gamma-L-Glutamyl-L-cysteine + Glycine <=> ADP + Orthophosphate + Glutathione (R00497, EC 6.3.2.3). Catalysed by glutathione synthase: EPV75_08560, EPV75_10060.

[Riboflavin biosynthesis, plants and bacteria, GTP => riboflavin/FMN/FAD (module M00125, partly present)]
(1) GTP => 2,5-Diamino-6-(5-phospho-D-ribosylamino)pyrimidin-4(3H)-one. GTP + 4 H2O <=> Formate + 2,5-Diamino-6-(5-phospho-D-ribosylamino)pyrimidin-4(3H)-one + 2 Orthophosphate (R00425, EC 3.5.4.25). Catalysed by 3,4-dihydroxy 2-butanone 4-phosphate synthase / GTP cyclohydrolase II: ribB (EPV75_07585).
(2) 2,5-Diamino-6-(5-phospho-D-ribosylamino)pyrimidin-4(3H)-one => 5-Amino-6-(5'-phosphoribosylamino)uracil. 2,5-Diamino-6-(5-phospho-D-ribosylamino)pyrimidin-4(3H)-one + H2O <=> 5-Amino-6-(5'-phosphoribosylamino)uracil + Ammonia (R03459, EC 3.5.4.26). Catalysed by diaminohydroxyphosphoribosylaminopyrimidine deaminase / 5-amino-6-(5-phosphoribosylamino)uracil reductase: ribD (EPV75_07595).
(3) 5-Amino-6-(5'-phosphoribosylamino)uracil => 5-Amino-6-(5'-phospho-D-ribitylamino)uracil. 5-Amino-6-(5'-phospho-D-ribitylamino)uracil + NADP+ <=> 5-Amino-6-(5'-phosphoribosylamino)uracil + NADPH + H+ (R03458, EC 1.1.1.193). Catalysed by diaminohydroxyphosphoribosylaminopyrimidine deaminase / 5-amino-6-(5-phosphoribosylamino)uracil reductase: ribD.
(4) 5-Amino-6-(5'-phospho-D-ribitylamino)uracil => 5-Amino-6-(1-D-ribitylamino)uracil. Reaction R07280. No gene is listed for this step.
(5) New starting compound: D-Ribulose 5-phosphate => L-3,4-Dihydroxybutan-2-one 4-phosphate. D-Ribulose 5-phosphate <=> L-3,4-Dihydroxybutan-2-one 4-phosphate + Formate (R07281, EC 4.1.99.12). Catalysed by 3,4-dihydroxy 2-butanone 4-phosphate synthase / GTP cyclohydrolase II: ribB.
(6) 5-Amino-6-(1-D-ribitylamino)uracil + L-3,4-Dihydroxybutan-2-one 4-phosphate => 6,7-Dimethyl-8-(D-ribityl)lumazine. 5-Amino-6-(1-D-ribitylamino)uracil + L-3,4-Dihydroxybutan-2-one 4-phosphate <=> 6,7-Dimethyl-8-(D-ribityl)lumazine + 2 H2O + Orthophosphate (R04457, EC 2.5.1.78). Catalysed by 6,7-dimethyl-8-ribityllumazine synthase: EPV75_07580.
(7) 6,7-Dimethyl-8-(D-ribityl)lumazine => Riboflavin. 2 6,7-Dimethyl-8-(D-ribityl)lumazine <=> Riboflavin + 5-Amino-6-(1-D-ribitylamino)uracil (R00066, EC 2.5.1.9). Catalysed by riboflavin synthase: EPV75_07590.
(8) Riboflavin => FMN. ATP + Riboflavin <=> ADP + FMN (R00549, EC 2.7.1.26). Catalysed by riboflavin kinase / FMN adenylyltransferase: EPV75_03090.
(9) FMN => FAD. ATP + FMN <=> Diphosphate + FAD (R00161, EC 2.7.7.2). Catalysed by riboflavin kinase / FMN adenylyltransferase: EPV75_03090.

[Ubiquinone biosynthesis, prokaryotes, chorismate (+ polyprenyl-PP) => ubiquinol (module M00117, partly present)]
(1) Chorismate <=> 4-Hydroxybenzoate. 4-Hydroxybenzoate + Pyruvate <=> Chorismate (R01302, EC 4.1.3.40). Catalysed by chorismate lyase: EPV75_11865.
(2) 4-Hydroxybenzoate + all-trans-Polyprenyl diphosphate => 4-Hydroxy-3-polyprenylbenzoate. all-trans-Polyprenyl diphosphate + 4-Hydroxybenzoate <=> 4-Hydroxy-3-polyprenylbenzoate + Diphosphate (R05000, EC 2.5.1.39). Catalysed by 4-hydroxybenzoate polyprenyltransferase: EPV75_11905.
(3) 4-Hydroxy-3-polyprenylbenzoate => 2-Polyprenylphenol. Reaction R04985. No gene is listed for this step.
(4) 2-Polyprenylphenol => 2-Polyprenyl-6-hydroxyphenol. 2-Polyprenylphenol + NADPH + H+ + Oxygen <=> 2-Polyprenyl-6-hydroxyphenol + NADP+ + H2O (R08768, EC 1.14.13.240). Catalysed by 2-polyprenylphenol 6-hydroxylase: EPV75_08400.
(5) 2-Polyprenyl-6-hydroxyphenol => 2-Polyprenyl-6-methoxyphenol. 2-Polyprenyl-6-hydroxyphenol + S-Adenosyl-L-methionine <=> 2-Polyprenyl-6-methoxyphenol + S-Adenosyl-L-homocysteine (R08769, EC 2.1.1.222). Catalysed by 2-polyprenyl-6-hydroxyphenyl methylase / 3-demethylubiquinone-9 3-methyltransferase: ubiG (EPV75_06555).
(6) 2-Polyprenyl-6-methoxyphenol => 2-Methoxy-6-all-trans-polyprenyl-1,4-benzoquinol. 2-Polyprenyl-6-methoxyphenol + Oxygen <=> 2-Methoxy-6-all-trans-polyprenyl-1,4-benzoquinol + H2O (R12658, EC 1.14.13.-). Catalysed by 2-octaprenyl-6-methoxyphenol hydroxylase: EPV75_08405.
(7) 2-Methoxy-6-all-trans-polyprenyl-1,4-benzoquinol => 5-Methoxy-2-methyl-3-(all-trans-polyprenyl)benzene-1,4-diol. S-Adenosyl-L-methionine + 2-Methoxy-6-all-trans-polyprenyl-1,4-benzoquinol <=> S-Adenosyl-L-homocysteine + 5-Methoxy-2-methyl-3-(all-trans-polyprenyl)benzene-1,4-diol (R09737, EC 2.1.1.201). Catalysed by demethylmenaquinone methyltransferase / 2-methoxy-6-polyprenyl-1,4-benzoquinol methylase: ubiE (EPV75_02640).
(8) 5-Methoxy-2-methyl-3-(all-trans-polyprenyl)benzene-1,4-diol => 3-Demethylubiquinol. Reaction R12067. No gene is listed for this step.
(9) 3-Demethylubiquinol => Ubiquinol. S-Adenosyl-L-methionine + 3-Demethylubiquinol <=> S-Adenosyl-L-homocysteine + Ubiquinol (R12657, EC 2.1.1.64). Catalysed by 2-polyprenyl-6-hydroxyphenyl methylase / 3-demethylubiquinone-9 3-methyltransferase: ubiG.

[Tetrahydrofolate biosynthesis, mediated by ribA and trpF, GTP => THF (module M00840, partly present)]
(1) GTP => 2,5-Diamino-6-(5-phospho-D-ribosylamino)pyrimidin-4(3H)-one. Reaction R00425 (ribB), as in step 1 of module M00125.
(2) 2,5-Diamino-6-(5-phospho-D-ribosylamino)pyrimidin-4(3H)-one => Dihydroneopterin phosphate. Reaction R11072. No gene is listed for this step.
(3) Dihydroneopterin phosphate => 7,8-Dihydroneopterin. Reaction R04621. No gene is listed for this step.
(4) 7,8-Dihydroneopterin => 6-(Hydroxymethyl)-7,8-dihydropterin. 7,8-Dihydroneopterin <=> Glycolaldehyde + 6-(Hydroxymethyl)-7,8-dihydropterin (R03504, EC 4.1.2.25). Catalysed by 7,8-dihydroneopterin aldolase/epimerase/oxygenase: folB (EPV75_09995).
(5) 6-(Hydroxymethyl)-7,8-dihydropterin => 6-Hydroxymethyl-7,8-dihydropterin diphosphate. ATP + 6-(Hydroxymethyl)-7,8-dihydropterin <=> AMP + 6-Hydroxymethyl-7,8-dihydropterin diphosphate (R03503, EC 2.7.6.3). Catalysed by 2-amino-4-hydroxy-6-hydroxymethyldihydropteridine diphosphokinase: folK (EPV75_08210).
(6) From the product of step 4: 6-(Hydroxymethyl)-7,8-dihydropterin => Dihydropteroate. 6-(Hydroxymethyl)-7,8-dihydropterin + 4-Aminobenzoate <=> Dihydropteroate + H2O (R03066, EC 2.5.1.15). Catalysed by dihydropteroate synthase: folP (EPV75_04620).
(7) From the product of step 5: 6-Hydroxymethyl-7,8-dihydropterin diphosphate => Dihydropteroate. 6-Hydroxymethyl-7,8-dihydropterin diphosphate + 4-Aminobenzoate <=> Diphosphate + Dihydropteroate (R03067, EC 2.5.1.15). Catalysed by dihydropteroate synthase: folP.
(8) Dihydropteroate => Dihydrofolate. ATP + Dihydropteroate + L-Glutamate <=> ADP + Orthophosphate + Dihydrofolate (R02237, EC 6.3.2.12, 6.3.2.17). Catalysed by dihydrofolate synthase / folylpolyglutamate synthase: EPV75_04585.
(9) Dihydrofolate <=> Tetrahydrofolate. Tetrahydrofolate + NAD+ <=> Dihydrofolate + NADH + H+ (R00936, EC 1.5.1.3). Catalysed by dihydrofolate reductase: EPV75_03515. Alternatively: Tetrahydrofolate + NADP+ <=> Dihydrofolate + NADPH + H+ (R00939, EC 1.5.1.3). Catalysed by dihydrofolate reductase: EPV75_03515.

[Thiamine biosynthesis, prokaryotes, AIR (+ DXP/glycine) => TMP/TPP (module M00895, partly present)]
(1) Sulfur-carrier protein => Adenylyl-[sulfur-carrier protein]. Reaction R07459. No gene is listed for this step.
(2) Adenylyl-[sulfur-carrier protein] => Thiocarboxy-[sulfur-carrier protein]. [Enzyme]-S-sulfanylcysteine + Adenylyl-[sulfur-carrier protein] + Reduced acceptor <=> AMP + Thiocarboxy-[sulfur-carrier protein] + [Enzyme]-cysteine + Acceptor (R07461, EC 2.8.1.4). Catalysed by tRNA uracil 4-sulfurtransferase: thiI (EPV75_08005).
(3) New starting compound: Glycine => Iminoglycine. Glycine + Oxygen <=> Iminoglycine + Hydrogen peroxide (R07463, EC 1.4.3.19). Catalysed by glycine oxidase: EPV75_01025.
(4) 1-Deoxy-D-xylulose 5-phosphate + Iminoglycine + Thiocarboxy-[sulfur-carrier protein] => 2-[(2R,5Z)-2-Carboxy-4-methylthiazol-5(2H)-ylidene]ethyl phosphate. 1-Deoxy-D-xylulose 5-phosphate + Iminoglycine + Thiocarboxy-[sulfur-carrier protein] <=> 2-[(2R,5Z)-2-Carboxy-4-methylthiazol-5(2H)-ylidene]ethyl phosphate + Sulfur-carrier protein + 2 H2O (R10247, EC 2.8.1.10). Catalysed by thiazole synthase: EPV75_01015.
(5) 2-[(2R,5Z)-2-Carboxy-4-methylthiazol-5(2H)-ylidene]ethyl phosphate => 2-(2-Carboxy-4-methylthiazol-5-yl)ethyl phosphate. Reaction R09977. No gene is listed for this step.
(6) New starting compound: Aminoimidazole ribotide => 4-Amino-2-methyl-5-(phosphooxymethyl)pyrimidine. Aminoimidazole ribotide + S-Adenosyl-L-methionine <=> 4-Amino-2-methyl-5-(phosphooxymethyl)pyrimidine + 5'-Deoxyadenosine + L-Methionine + Formate + CO (R03472, EC 4.1.99.17). Catalysed by phosphomethylpyrimidine synthase: thiC (EPV75_01030).
(7) 4-Amino-2-methyl-5-(phosphooxymethyl)pyrimidine => 4-Amino-5-hydroxymethyl-2-methylpyrimidine diphosphate. ATP + 4-Amino-2-methyl-5-(phosphooxymethyl)pyrimidine <=> ADP + 4-Amino-5-hydroxymethyl-2-methylpyrimidine diphosphate (R04509, EC 2.7.4.7). Catalysed by hydroxymethylpyrimidine/phosphomethylpyrimidine kinase: thiD (EPV75_01005).
(8) 4-Amino-5-hydroxymethyl-2-methylpyrimidine diphosphate + 2-(2-Carboxy-4-methylthiazol-5-yl)ethyl phosphate => Thiamin monophosphate. 4-Amino-5-hydroxymethyl-2-methylpyrimidine diphosphate + 2-(2-Carboxy-4-methylthiazol-5-yl)ethyl phosphate <=> Thiamin monophosphate + Diphosphate + CO2 (R10712, EC 2.5.1.3). Catalysed by thiamine-phosphate pyrophosphorylase: thiE (EPV75_01010).
(9) Thiamin monophosphate => Thiamin diphosphate. ATP + Thiamin monophosphate <=> ADP + Thiamin diphosphate (R00617, EC 2.7.4.16). Catalysed by thiamine-monophosphate kinase: thiL (EPV75_07570).

[De novo pyrimidine biosynthesis, glutamine (+ PRPP) => UMP (module M00051, partly present)]
(1) L-Glutamine => Carbamoyl phosphate. 2 ATP + L-Glutamine + HCO3- + H2O <=> 2 ADP + Orthophosphate + L-Glutamate + Carbamoyl phosphate (R00575, EC 6.3.5.5). Catalysed by carbamoyl-phosphate synthase large subunit: EPV75_04940; carbamoyl-phosphate synthase small subunit: EPV75_04935.
(2) Carbamoyl phosphate => N-Carbamoyl-L-aspartate. Carbamoyl phosphate + L-Aspartate <=> Orthophosphate + N-Carbamoyl-L-aspartate (R01397, EC 2.1.3.2). Catalysed by aspartate carbamoyltransferase catalytic subunit: EPV75_10085.
(3) N-Carbamoyl-L-aspartate => (S)-Dihydroorotate. (S)-Dihydroorotate + H2O <=> N-Carbamoyl-L-aspartate (R01993, EC 3.5.2.3). Catalysed by dihydroorotase: EPV75_10090, EPV75_10430.
(4) (S)-Dihydroorotate => Orotate. (S)-Dihydroorotate + NAD+ <=> Orotate + H+ + NADH (R01869, EC 1.3.1.14). Catalysed by dihydroorotate dehydrogenase electron transfer subunit: EPV75_10095; dihydroorotate dehydrogenase (NAD+) catalytic subunit: EPV75_10750.
(5) Orotate + 5-Phospho-alpha-D-ribose 1-diphosphate => Orotidine 5'-phosphate. Orotidine 5'-phosphate + Diphosphate <=> Orotate + 5-Phospho-alpha-D-ribose 1-diphosphate (R01870, EC 2.4.2.10). Catalysed by orotate phosphoribosyltransferase: EPV75_10460.
(6) Orotidine 5'-phosphate => UMP. Orotidine 5'-phosphate <=> UMP + CO2 (R00965, EC 4.1.1.23). Catalysed by orotidine-5'-phosphate decarboxylase: EPV75_06610.

[Pyridoxal phosphate biosynthesis, erythrose-4P => pyridoxal-P (module M00124, partly present)]
(1) D-Erythrose 4-phosphate <=> 4-Phospho-D-erythronate. Reaction R01825. No gene is listed for this step.
(2) 4-Phospho-D-erythronate <=> 2-Oxo-3-hydroxy-4-phosphobutanoate. 4-Phospho-D-erythronate + NAD+ <=> 2-Oxo-3-hydroxy-4-phosphobutanoate + NADH + H+ (R04210, EC 1.1.1.290). Catalysed by erythronate-4-phosphate dehydrogenase: EPV75_02860.
(3) 2-Oxo-3-hydroxy-4-phosphobutanoate <=> O-Phospho-4-hydroxy-L-threonine. O-Phospho-4-hydroxy-L-threonine + 2-Oxoglutarate <=> 2-Oxo-3-hydroxy-4-phosphobutanoate + L-Glutamate (R05085, EC 2.6.1.52). Catalysed by phosphoserine aminotransferase: serC (EPV75_06565).
(4) O-Phospho-4-hydroxy-L-threonine => 2-Amino-3-oxo-4-phosphonooxybutyrate. O-Phospho-4-hydroxy-L-threonine + NAD+ <=> 2-Amino-3-oxo-4-phosphonooxybutyrate + NADH + H+ (R05681, EC 1.1.1.262). Catalysed by 4-hydroxythreonine-4-phosphate dehydrogenase: pdxA (EPV75_08805).
(5) 2-Amino-3-oxo-4-phosphonooxybutyrate => 3-Amino-2-oxopropyl phosphate. 2-Amino-3-oxo-4-phosphonooxybutyrate <=> 3-Amino-2-oxopropyl phosphate + CO2 (R07406, EC 1.1.1.262). Catalysed by 4-hydroxythreonine-4-phosphate dehydrogenase: pdxA.
(6) 3-Amino-2-oxopropyl phosphate => Pyridoxine phosphate. 3-Amino-2-oxopropyl phosphate + 1-Deoxy-D-xylulose 5-phosphate <=> Pyridoxine phosphate + Orthophosphate + 2 H2O (R05838, EC 2.6.99.2). Catalysed by pyridoxine 5-phosphate synthase: EPV75_04155.
(7) Pyridoxine phosphate => Pyridoxal phosphate. Pyridoxine phosphate + Oxygen <=> Hydrogen peroxide + Pyridoxal phosphate (R00278, EC 1.4.3.5). Catalysed by pyridoxamine 5'-phosphate oxidase: pdxH (EPV75_02300).

[Pantothenate biosynthesis, valine/L-aspartate => pantothenate (module M00119, partly present)]
(1) L-Valine <=> 3-Methyl-2-oxobutanoic acid. L-Valine + 2-Oxoglutarate <=> 3-Methyl-2-oxobutanoic acid + L-Glutamate (R01214, EC 2.6.1.42). Catalysed by branched-chain amino acid aminotransferase: EPV75_03290, ilvE (EPV75_04920).
(2) 3-Methyl-2-oxobutanoic acid => 2-Dehydropantoate. 5,10-Methylenetetrahydrofolate + 3-Methyl-2-oxobutanoic acid + H2O <=> Tetrahydrofolate + 2-Dehydropantoate (R01226, EC 2.1.2.11). Catalysed by 3-methyl-2-oxobutanoate hydroxymethyltransferase: panB (EPV75_08205).
(3) 2-Dehydropantoate => (R)-Pantoate. Reaction R02472. No gene is listed for this step.
(4) New starting compound: L-Aspartate => beta-Alanine. L-Aspartate <=> beta-Alanine + CO2 (R00489, EC 4.1.1.11). Catalysed by aspartate 1-decarboxylase: EPV75_08185.
(5) (R)-Pantoate + beta-Alanine => Pantothenate. ATP + (R)-Pantoate + beta-Alanine <=> AMP + Diphosphate + Pantothenate (R02473, EC 6.3.2.1). Catalysed by pantoate--beta-alanine ligase: EPV75_08200.

[C1-unit interconversion, prokaryotes (module M00140, partly present)]
(1) Tetrahydrofolate => 5,10-Methylenetetrahydrofolate. 5,10-Methylenetetrahydrofolate + Glycine + H2O <=> Tetrahydrofolate + L-Serine (R00945, EC 2.1.2.1). Catalysed by glycine hydroxymethyltransferase: EPV75_07605.
(2) 5,10-Methylenetetrahydrofolate <=> 5,10-Methenyltetrahydrofolate. 5,10-Methylenetetrahydrofolate + NADP+ <=> 5,10-Methenyltetrahydrofolate + NADPH (R01220, EC 1.5.1.5). Catalysed by methylenetetrahydrofolate dehydrogenase (NADP+) / methenyltetrahydrofolate cyclohydrolase: folD (EPV75_04065), folD (EPV75_10250).
(3) 5,10-Methenyltetrahydrofolate <=> 10-Formyltetrahydrofolate. 5,10-Methenyltetrahydrofolate + H2O <=> 10-Formyltetrahydrofolate + H+ (R01655, EC 3.5.4.9). Catalysed by methylenetetrahydrofolate dehydrogenase (NADP+) / methenyltetrahydrofolate cyclohydrolase: folD.
(4) 10-Formyltetrahydrofolate => Tetrahydrofolate. Reaction R00943. No gene is listed for this step.

[Further reactions]
  1,4-Dihydroxy-2-naphthoate + all-trans-Polyprenyl diphosphate => Demethylmenaquinol. all-trans-Polyprenyl diphosphate + 1,4-Dihydroxy-2-naphthoate <=> Demethylmenaquinol + Diphosphate + CO2 (R10757, EC 2.5.1.74). Catalysed by 1,4-dihydroxy-2-naphthoate polyprenyltransferase: EPV75_07195.
  Demethylmenaquinol => Menaquinol. Demethylmenaquinol + S-Adenosyl-L-methionine <=> Menaquinol + S-Adenosyl-L-homocysteine (R09736, EC 2.1.1.163). Catalysed by demethylmenaquinone methyltransferase / 2-methoxy-6-polyprenyl-1,4-benzoquinol methylase: ubiE.
  Cob(II)yrinate a,c diamide => Adenosyl cobyrinate a,c diamide. 2 ATP + 2 Cob(II)yrinate a,c diamide + [Reduced NADPH---hemoprotein reductase] <=> 2 Triphosphate + 2 Adenosyl cobyrinate a,c diamide + [Oxidized NADPH---hemoprotein reductase] (R12184, EC 2.5.1.17). Catalysed by cob(I)alamin adenosyltransferase: cobO (EPV75_05445).
  Adenosyl cobyrinate a,c diamide => Adenosyl cobyrinate hexaamide. Adenosyl cobyrinate a,c diamide + 4 L-Glutamine + 4 ATP + 4 H2O <=> Adenosyl cobyrinate hexaamide + 4 L-Glutamate + 4 Orthophosphate + 4 ADP (R05225, EC 6.3.5.10). Catalysed by adenosylcobyric acid synthase: EPV75_05450.
  Coproporphyrin III => Fe-coproporphyrin III. Fe-coproporphyrin III + 2 H+ <=> Coproporphyrin III + Fe2+ (R11329, EC 4.99.1.9). Catalysed by protoporphyrin/coproporphyrin ferrochelatase: EPV75_10310.
  D-Glucose 1-phosphate => UDP-glucose. UTP + D-Glucose 1-phosphate <=> Diphosphate + UDP-glucose (R00289, EC 2.7.7.9). Catalysed by UTP--glucose-1-phosphate uridylyltransferase: galU (EPV75_03685).
  UDP-glucose => UDP-glucuronate. UDP-glucose + H2O + 2 NAD+ <=> UDP-glucuronate + 2 NADH + 2 H+ (R00286, EC 1.1.1.22). Catalysed by UDPglucose 6-dehydrogenase: EPV75_03695, EPV75_08115.
  8-Amino-7-(carboxyamino)nonanoate => Dethiobiotin. 8-Amino-7-(carboxyamino)nonanoate + ATP <=> Dethiobiotin + ADP + Orthophosphate (R12934, EC 6.3.3.3). Catalysed by dethiobiotin synthetase: bioD.
  4-Amino-4-deoxychorismate => 4-Aminobenzoate. 4-Amino-4-deoxychorismate <=> 4-Aminobenzoate + Pyruvate (R05553, EC 4.1.3.38). Catalysed by 4-amino-4-deoxychorismate lyase: pabC (EPV75_04015).
  Phylloquinone => Phylloquinol. Phylloquinone + NADH + H+ <=> Phylloquinol + NAD+ (R03816, EC 1.6.5.2). Catalysed by NAD(P)H dehydrogenase (quinone): EPV75_05285.
  GTP => 7,8-Dihydroneopterin 3'-triphosphate. GTP + H2O <=> 7,8-Dihydroneopterin 3'-triphosphate + Formate (R00424, EC 3.5.4.16). Catalysed by GTP cyclohydrolase IB: EPV75_10360.
  7,8-Dihydroneopterin 3'-triphosphate => 6-Pyruvoyltetrahydropterin. 7,8-Dihydroneopterin 3'-triphosphate <=> 6-Pyruvoyltetrahydropterin + Triphosphate (R04286, EC 4.2.3.12). Catalysed by 6-pyruvoyltetrahydropterin/6-carboxytetrahydropterin synthase: queD (EPV75_07540).
  4-Methyl-5-(2-phosphooxyethyl)thiazole + 4-Amino-5-hydroxymethyl-2-methylpyrimidine diphosphate => Thiamin monophosphate. 4-Amino-5-hydroxymethyl-2-methylpyrimidine diphosphate + 4-Methyl-5-(2-phosphooxyethyl)thiazole <=> Diphosphate + Thiamin monophosphate (R03223, EC 2.5.1.3). Catalysed by thiamine-phosphate pyrophosphorylase: thiE.
  Menaquinone => Menaquinol. Menaquinone + H+ + NADH <=> Menaquinol + NAD+ (R02964, EC 1.6.5.2). Catalysed by NAD(P)H dehydrogenase (quinone): EPV75_05285.
  NAD+ => NADP+. ATP + NAD+ <=> ADP + NADP+ (R00104, EC 2.7.1.23). Catalysed by NAD+ kinase: EPV75_04865.
  Dihydrofolate <=> Folate. Dihydrofolate + NAD+ <=> Folate + NADH + H+ (R02235, EC 1.5.1.3). Catalysed by dihydrofolate reductase: EPV75_03515.
  Folate => Tetrahydrofolate. Tetrahydrofolate + 2 NAD+ <=> Folate + 2 NADH + 2 H+ (R00937, EC 1.5.1.3). Catalysed by dihydrofolate reductase: EPV75_03515.
  Tetrahydrofolate <=> THF-L-glutamate. ATP + Tetrahydrofolate + L-Glutamate <=> ADP + Orthophosphate + THF-L-glutamate (R00942, EC 6.3.2.17). Catalysed by dihydrofolate synthase / folylpolyglutamate synthase: EPV75_04585.
  Folate => Tetrahydrofolate. Tetrahydrofolate + 2 NADP+ <=> Folate + 2 NADPH + 2 H+ (R00940, EC 1.5.1.3). Catalysed by dihydrofolate reductase: EPV75_03515.
  Dihydrofolate <=> Folate. Dihydrofolate + NADP+ <=> Folate + NADPH + H+ (R02236, EC 1.5.1.3). Catalysed by dihydrofolate reductase: EPV75_03515.
  UDP-glucuronate <=> UDP-D-galacturonate (R01385, EC 5.1.3.6). Catalysed by UDP-glucuronate 4-epimerase: EPV75_08110.
  4-Amino-5-hydroxymethyl-2-methylpyrimidine => 4-Amino-2-methyl-5-(phosphooxymethyl)pyrimidine. ATP + 4-Amino-5-hydroxymethyl-2-methylpyrimidine <=> ADP + 4-Amino-2-methyl-5-(phosphooxymethyl)pyrimidine (R03471, EC 2.7.1.49). Catalysed by hydroxymethylpyrimidine/phosphomethylpyrimidine kinase: thiD.
  Enzyme N6-(dihydrolipoyl)lysine <=> Enzyme N6-(lipoyl)lysine. Enzyme N6-(dihydrolipoyl)lysine + NAD+ <=> Enzyme N6-(lipoyl)lysine + NADH + H+ (R07618, EC 1.8.1.4). Catalysed by dihydrolipoyl dehydrogenase: lpdA (EPV75_05670), EPV75_07995.
  L-Methionine => S-Adenosyl-L-methionine. Orthophosphate + Diphosphate + S-Adenosyl-L-methionine <=> ATP + L-Methionine + H2O (R00177, EC 2.5.1.6). Catalysed by S-adenosylmethionine synthetase: EPV75_10040.
  Cob(I)alamin => Cobamide coenzyme. ATP + Cob(I)alamin <=> Triphosphate + Cobamide coenzyme (R01492, EC 2.5.1.17). Catalysed by cob(I)alamin adenosyltransferase: cobO.
  5,6,7,8-Tetrahydromethanopterin => Tetrahydrosarcinapterin. ATP + 5,6,7,8-Tetrahydromethanopterin + L-Glutamate <=> ADP + Orthophosphate + Tetrahydrosarcinapterin (R09594, EC 6.3.2.33). Catalysed by tetrahydromethanopterin:alpha-L-glutamate ligase: EPV75_09480.
  7,8-Dihydrobiopterin => Tetrahydrobiopterin. Tetrahydrobiopterin + NADP+ <=> 7,8-Dihydrobiopterin + NADPH + H+ (R11765, EC 1.5.1.3). Catalysed by dihydrofolate reductase: EPV75_03515.
  THF-polyglutamate <=> THF-polyglutamate. ATP + THF-polyglutamate(n) + L-Glutamate <=> ADP + Orthophosphate + THF-polyglutamate(n+1) (R04241, EC 6.3.2.17). Catalysed by dihydrofolate synthase / folylpolyglutamate synthase: EPV75_04585.

[Modules complete in this genome]
  Adenine ribonucleotide biosynthesis, IMP => ADP,ATP (M00049)
  Pyrimidine ribonucleotide biosynthesis, UMP => UDP/UTP,CDP/CTP (M00052)
  NAD biosynthesis, aspartate => quinolinate => NAD (M00115)
  Glutathione biosynthesis, glutamate => glutathione (M00118)
  Coenzyme A biosynthesis, pantothenate => CoA (M00120)
  Heme biosynthesis, plants and bacteria, glutamate => heme (M00121)
  Biotin biosynthesis, pimeloyl-ACP/CoA => biotin (M00123)
  Pimeloyl-ACP biosynthesis, BioC-BioH pathway, malonyl-ACP => pimeloyl-ACP (M00572)
  Siroheme biosynthesis, glutamyl-tRNA => siroheme (M00846)
  Lipoic acid biosynthesis, plants and bacteria, octanoyl-ACP => dihydrolipoyl-E2/H (M00881)
  Molybdenum cofactor biosynthesis, GTP => molybdenum cofactor (M00880)
